A KEGG organism pathway
Organism: Prionailurus bengalensis (leopard cat) (Eukaryotes > Animals > Mammals > Carnivora)
Projected from a reference pathway through KEGG orthologs, so not all of it need apply to this organism.

## Reaction sequence 1
1. beta-D-Glucose 6-phosphate <=> D-Glucono-1,5-lactone 6-phosphate. beta-D-Glucose 6-phosphate + NADP+ <=> D-Glucono-1,5-lactone 6-phosphate + NADPH + H+ (R02736, EC 1.1.1.363, 1.1.1.49). Catalysed by glucose-6-phosphate 1-dehydrogenase: G6PD (122477441). Alternatively: beta-D-Glucose 6-phosphate + NAD+ <=> D-Glucono-1,5-lactone 6-phosphate + NADH + H+ (R10907, EC 1.1.1.363). Catalysed by glucose-6-phosphate 1-dehydrogenase: G6PD.
2. D-Glucono-1,5-lactone 6-phosphate <=> 6-Phospho-D-gluconate. D-Glucono-1,5-lactone 6-phosphate + H2O <=> 6-Phospho-D-gluconate (R02035, EC 3.1.1.31). Catalysed by 6-phosphogluconolactonase: PGLS (122487070).
3. 6-Phospho-D-gluconate <=> D-Ribulose 5-phosphate. 6-Phospho-D-gluconate + NADP+ <=> D-Ribulose 5-phosphate + CO2 + NADPH + H+ (R01528, EC 1.1.1.44). Catalysed by 6-phosphogluconate dehydrogenase: PGD (122482074). Alternatively: 6-Phospho-D-gluconate + NAD+ <=> D-Ribulose 5-phosphate + CO2 + NADH + H+ (R10221, EC 1.1.1.343). Catalysed by 6-phosphogluconate dehydrogenase: PGD.
4. D-Ribulose 5-phosphate <=> D-Xylulose 5-phosphate (R01529, EC 5.1.3.1). Catalysed by ribulose-phosphate 3-epimerase: RPE (122481719).
5. From the product of step 3: D-Ribulose 5-phosphate <=> D-Ribose 5-phosphate. D-Ribose 5-phosphate <=> D-Ribulose 5-phosphate (R01056, EC 5.3.1.6). Catalysed by ribose 5-phosphate isomerase A: RPIA (122497152).
6. D-Ribose 5-phosphate + D-Xylulose 5-phosphate <=> Sedoheptulose 7-phosphate + D-Glyceraldehyde 3-phosphate. Sedoheptulose 7-phosphate + D-Glyceraldehyde 3-phosphate <=> D-Ribose 5-phosphate + D-Xylulose 5-phosphate (R01641, EC 2.2.1.1). Catalysed by transketolase: TKTL2 (122474893), TKTL1 (122477254), TKT (122487328).
7. Sedoheptulose 7-phosphate + D-Glyceraldehyde 3-phosphate <=> D-Erythrose 4-phosphate + D-Fructose 6-phosphate (R08575, EC 2.2.1.2). Catalysed by transaldolase: TALDO1 (122484162).
8. D-Erythrose 4-phosphate + D-Xylulose 5-phosphate <=> D-Fructose 6-phosphate + D-Glyceraldehyde 3-phosphate. D-Fructose 6-phosphate + D-Glyceraldehyde 3-phosphate <=> D-Erythrose 4-phosphate + D-Xylulose 5-phosphate (R01067, EC 2.2.1.1). Catalysed by transketolase: TKTL2, TKTL1, TKT.
9. D-Fructose 6-phosphate <=> alpha-D-Glucose 6-phosphate. alpha-D-Glucose 6-phosphate <=> D-Fructose 6-phosphate (R13199, EC 5.3.1.9). Catalysed by glucose-6-phosphate isomerase: GPI (122494122).
10. alpha-D-Glucose 6-phosphate <=> beta-D-Glucose 6-phosphate (R02739, EC 5.3.1.9). Catalysed by glucose-6-phosphate isomerase: GPI.

## Reaction sequence 2 (genes listed for only part of it)
1. CO2 + D-Ribulose 1,5-bisphosphate <=> 3-Phospho-D-glycerate. Reaction R00024. No gene is listed for this step.
2. 3-Phospho-D-glycerate <=> 3-Phospho-D-glyceroyl phosphate. ATP + 3-Phospho-D-glycerate <=> ADP + 3-Phospho-D-glyceroyl phosphate (R01512, EC 2.7.2.3). Catalysed by phosphoglycerate kinase: PGK1 (122477523), PGK2 (122490620).
3. 3-Phospho-D-glyceroyl phosphate <=> D-Glyceraldehyde 3-phosphate. D-Glyceraldehyde 3-phosphate + Orthophosphate + NAD+ <=> 3-Phospho-D-glyceroyl phosphate + NADH + H+ (R01061, EC 1.2.1.12). Catalysed by glyceraldehyde 3-phosphate dehydrogenase (phosphorylating): 122467967, GAPDH (122472510), 122475660, 122479554, 122492609, 122493254, 122496005.
4. D-Glyceraldehyde 3-phosphate <=> Glycerone phosphate (R01015, EC 5.3.1.1). Catalysed by triosephosphate isomerase (TIM): TPI1 (122472383).
5. D-Glyceraldehyde 3-phosphate + Glycerone phosphate <=> D-Fructose 1,6-bisphosphate. D-Fructose 1,6-bisphosphate <=> Glycerone phosphate + D-Glyceraldehyde 3-phosphate (R01068, EC 4.1.2.13). Catalysed by fructose-bisphosphate aldolase, class I: ALDOA (122471490), ALDOB (122475260), ALDOC (122485165).
6. D-Fructose 1,6-bisphosphate <=> D-Fructose 6-phosphate. D-Fructose 1,6-bisphosphate + H2O <=> D-Fructose 6-phosphate + Orthophosphate (R00762, EC 3.1.3.11). Catalysed by fructose-1,6-bisphosphatase I: FBP2 (122474359), FBP1 (122475277).
7. D-Fructose 6-phosphate + D-Glyceraldehyde 3-phosphate <=> D-Erythrose 4-phosphate + D-Xylulose 5-phosphate. Reaction R01067 (TKTL2, TKTL1, TKT), as in step 8 of reaction sequence 1.
8. D-Erythrose 4-phosphate + Glycerone phosphate <=> Sedoheptulose 1,7-bisphosphate. Sedoheptulose 1,7-bisphosphate <=> Glycerone phosphate + D-Erythrose 4-phosphate (R01829, EC 4.1.2.13). Catalysed by fructose-bisphosphate aldolase, class I: ALDOA, ALDOB, ALDOC.
9. From the product of step 7: D-Erythrose 4-phosphate + D-Fructose 6-phosphate <=> Sedoheptulose 7-phosphate + D-Glyceraldehyde 3-phosphate. Reaction R08575 (TALDO1), as in step 7 of reaction sequence 1.
10. From the product of step 8: Sedoheptulose 1,7-bisphosphate <=> Sedoheptulose 7-phosphate. Reaction R01845. No gene is listed for this step.
11. Sedoheptulose 7-phosphate + D-Glyceraldehyde 3-phosphate <=> D-Ribose 5-phosphate + D-Xylulose 5-phosphate. Reaction R01641 (TKTL2, TKTL1, TKT), as in step 6 of reaction sequence 1.
12. D-Ribose 5-phosphate <=> D-Ribulose 5-phosphate. Reaction R01056 (RPIA), as in step 5 of reaction sequence 1.
13. From the product of step 11: D-Xylulose 5-phosphate <=> D-Ribulose 5-phosphate. Reaction R01529 (RPE), as in step 4 of reaction sequence 1.
14. D-Ribulose 5-phosphate <=> D-Ribulose 1,5-bisphosphate. Reaction R01523. No gene is listed for this step.

## Further reactions
  Acetyl-CoA <=> Malonyl-CoA. ATP + Acetyl-CoA + HCO3- <=> ADP + Orthophosphate + Malonyl-CoA (R00742, EC 6.4.1.2). Catalysed by acetyl-CoA carboxylase / biotin carboxylase 2: ACACB (122470345); acetyl-CoA carboxylase / biotin carboxylase 1: ACACA (122485265).
  3-Hydroxypropionyl-CoA <=> Propenoyl-CoA. 3-Hydroxypropionyl-CoA <=> Propenoyl-CoA + H2O (R03045, EC 4.2.1.17). Catalysed by enoyl-CoA hydratase: ECHS1 (122493421); enoyl-CoA hydratase / 3-hydroxyacyl-CoA dehydrogenase / 3,2-trans-enoyl-CoA isomerase: EHHADH (122491648); enoyl-CoA hydratase / long-chain 3-hydroxyacyl-CoA dehydrogenase: HADHA (122497372).
  Propanoyl-CoA <=> (S)-Methylmalonyl-CoA. ATP + Propanoyl-CoA + HCO3- <=> ADP + Orthophosphate + (S)-Methylmalonyl-CoA (R01859, EC 6.4.1.3). Catalysed by propionyl-CoA carboxylase alpha subunit: PCCA (122484427); propionyl-CoA carboxylase beta subunit: PCCB (122491956).
  (S)-Methylmalonyl-CoA <=> (R)-Methylmalonyl-CoA. (R)-Methylmalonyl-CoA <=> (S)-Methylmalonyl-CoA (R02765, EC 5.1.99.1). Catalysed by methylmalonyl-CoA/ethylmalonyl-CoA epimerase: MCEE (122468329).
  (R)-Methylmalonyl-CoA <=> Succinyl-CoA (R00833, EC 5.4.99.2). Catalysed by methylmalonyl-CoA mutase: MMUT (122489606).
  Succinate <=> Fumarate. Quinone + Succinate <=> Hydroquinone + Fumarate (R02164, EC 1.3.5.1). Catalysed by succinate dehydrogenase (ubiquinone) flavoprotein subunit: SDHA (122495941); succinate dehydrogenase (ubiquinone) iron-sulfur subunit: SDHB (122479993); succinate dehydrogenase (ubiquinone) cytochrome b560 subunit: SDHC (122476291); succinate dehydrogenase (ubiquinone) membrane anchor subunit: SDHD (122482956).
  Fumarate <=> (S)-Malate. (S)-Malate <=> Fumarate + H2O (R01082, EC 4.2.1.2). Catalysed by fumarate hydratase, class II: FH (122476578).
  Crotonoyl-CoA <=> (S)-3-Hydroxybutanoyl-CoA. (S)-3-Hydroxybutanoyl-CoA <=> Crotonoyl-CoA + H2O (R03026, EC 4.2.1.17). Catalysed by enoyl-CoA hydratase: ECHS1; enoyl-CoA hydratase / 3-hydroxyacyl-CoA dehydrogenase / 3,2-trans-enoyl-CoA isomerase: EHHADH; enoyl-CoA hydratase / long-chain 3-hydroxyacyl-CoA dehydrogenase: HADHA.
  (S)-3-Hydroxybutanoyl-CoA <=> Acetoacetyl-CoA. (S)-3-Hydroxybutanoyl-CoA + NAD+ <=> Acetoacetyl-CoA + NADH + H+ (R01975, EC 1.1.1.35). Catalysed by 3-hydroxyacyl-CoA dehydrogenase: HADH (122477675); enoyl-CoA hydratase / 3-hydroxyacyl-CoA dehydrogenase / 3,2-trans-enoyl-CoA isomerase: EHHADH.
  Acetoacetyl-CoA <=> Acetyl-CoA. 2 Acetyl-CoA <=> CoA + Acetoacetyl-CoA (R00238, EC 2.3.1.9). Catalysed by acetyl-CoA C-acetyltransferase: ACAT1 (122482918), ACAT2 (122490147).
  Pyruvate <=> Oxaloacetate. ATP + Pyruvate + HCO3- <=> ADP + Orthophosphate + Oxaloacetate (R00344, EC 6.4.1.1). Catalysed by pyruvate carboxylase: PC (122484030).
  Oxaloacetate <=> (S)-Malate. (S)-Malate + NAD+ <=> Oxaloacetate + NADH + H+ (R00342, EC 1.1.1.37). Catalysed by malate dehydrogenase: MDH1 (122496903); malate dehydrogenase: MDH2 (122471349).
  2-Oxoglutarate <=> Isocitrate. Isocitrate + NADP+ <=> 2-Oxoglutarate + CO2 + NADPH + H+ (R00267, EC 1.1.1.42). Catalysed by isocitrate dehydrogenase: IDH2 (122467554), IDH1 (122481710).
  Isocitrate <=> cis-Aconitate. Isocitrate <=> cis-Aconitate + H2O (R01900, EC 4.2.1.3). Catalysed by aconitate hydratase: ACO2 (122472814), ACO1 (122474754).
  cis-Aconitate <=> Citrate. Citrate <=> cis-Aconitate + H2O (R01325, EC 4.2.1.3). Catalysed by aconitate hydratase: ACO2, ACO1.
  Citrate <=> Acetyl-CoA. ATP + Citrate + CoA <=> ADP + Orthophosphate + Acetyl-CoA + Oxaloacetate (R00352, EC 2.3.3.8). Catalysed by ATP citrate (pro-S)-lyase: ACLY (122485581).
  (2S)-Ethylmalonyl-CoA <=> (2R)-Ethylmalonyl-CoA (R09979, EC 5.1.99.1). Catalysed by methylmalonyl-CoA/ethylmalonyl-CoA epimerase: MCEE.
  Oxaloacetate + Acetyl-CoA <=> Citrate. Citrate + CoA <=> Acetyl-CoA + H2O + Oxaloacetate (R00351, EC 2.3.3.1). Catalysed by citrate synthase: CS (122473767).
  Isocitrate <=> Oxalosuccinate. Isocitrate + NADP+ <=> Oxalosuccinate + NADPH + H+ (R01899, EC 1.1.1.42). Catalysed by isocitrate dehydrogenase: IDH2, IDH1.
  Oxalosuccinate <=> 2-Oxoglutarate. Oxalosuccinate <=> 2-Oxoglutarate + CO2 (R00268, EC 1.1.1.42). Catalysed by isocitrate dehydrogenase: IDH2, IDH1.
  2-Oxoglutarate <=> L-Glutamate. L-Glutamate + NADP+ + H2O <=> 2-Oxoglutarate + Ammonia + NADPH + H+ (R00248, EC 1.4.1.3). Catalysed by glutamate dehydrogenase (NAD(P)+): GLUD1 (122492943).
  Glutaryl-CoA <=> Crotonoyl-CoA. Glutaryl-CoA + Electron-transferring flavoprotein <=> Crotonoyl-CoA + Reduced electron-transferring flavoprotein + CO2 (R02488, EC 1.3.8.6). Catalysed by glutaryl-CoA dehydrogenase: GCDH (122486937).
  L-2-Aminoadipate <=> 2-Oxoadipate. L-2-Aminoadipate + 2-Oxoglutarate <=> 2-Oxoadipate + L-Glutamate (R01939, EC 2.6.1.39). Catalysed by kynurenine/2-aminoadipate aminotransferase: AADAT (122474657).
  Glycine <=> L-Serine. 5,10-Methylenetetrahydrofolate + Glycine + H2O <=> Tetrahydrofolate + L-Serine (R00945, EC 2.1.2.1). Catalysed by glycine hydroxymethyltransferase: SHMT2 (122473803), SHMT1 (122485035).
  L-Serine <=> Hydroxypyruvate. L-Serine + Glyoxylate <=> Hydroxypyruvate + Glycine (R00588, EC 2.6.1.45). Catalysed by alanine-glyoxylate transaminase / serine-glyoxylate transaminase / serine-pyruvate transaminase: AGXT (122481997).
  Hydroxypyruvate <=> D-Glycerate. D-Glycerate + NAD+ <=> Hydroxypyruvate + NADH + H+ (R01388, EC 1.1.1.81). Catalysed by glyoxylate/hydroxypyruvate reductase: GRHPR (122474637).
  D-Glycerate <=> 2-Phospho-D-glycerate. D-Glycerate + ATP <=> 2-Phospho-D-glycerate + ADP (R08572, EC 2.7.1.165). Catalysed by glycerate 2-kinase: GLYCTK (122487306).
  2-Phospho-D-glycerate <=> Phosphoenolpyruvate. 2-Phospho-D-glycerate <=> Phosphoenolpyruvate + H2O (R00658, EC 4.2.1.11). Catalysed by enolase 1/2/3: ENO2 (122472388), ENO1 (122479901), ENO3 (122484811).
  5-Carboxy-2-pentenoyl-CoA <=> (3S)-3-Hydroxyadipyl-CoA. 5-Carboxy-2-pentenoyl-CoA + H2O <=> (3S)-3-Hydroxyadipyl-CoA (R06942, EC 4.2.1.17). Catalysed by enoyl-CoA hydratase: ECHS1; enoyl-CoA hydratase / 3-hydroxyacyl-CoA dehydrogenase / 3,2-trans-enoyl-CoA isomerase: EHHADH; enoyl-CoA hydratase / long-chain 3-hydroxyacyl-CoA dehydrogenase: HADHA.
  (3S)-3-Hydroxyadipyl-CoA <=> 3-Oxoadipyl-CoA. (3S)-3-Hydroxyadipyl-CoA + NAD+ <=> 3-Oxoadipyl-CoA + NADH + H+ (R06941, EC 1.1.1.35). Catalysed by 3-hydroxyacyl-CoA dehydrogenase: HADH; enoyl-CoA hydratase / 3-hydroxyacyl-CoA dehydrogenase / 3,2-trans-enoyl-CoA isomerase: EHHADH.
  Oxaloacetate <=> L-Aspartate. L-Aspartate + 2-Oxoglutarate <=> Oxaloacetate + L-Glutamate (R00355, EC 2.6.1.1). Catalysed by aspartate aminotransferase, cytoplasmic: GOT1L1 (122473637), GOT1 (122493121); aspartate aminotransferase, mitochondrial: GOT2 (122494285).
  Pyruvate <=> L-Alanine. L-Alanine + 2-Oxoglutarate <=> Pyruvate + L-Glutamate (R00258, EC 2.6.1.2). Catalysed by alanine transaminase: GPT2 (122495096), GPT (122495946).
  Acetate <=> Acetyl-CoA. ATP + Acetate + CoA <=> AMP + Diphosphate + Acetyl-CoA (R00235, EC 6.2.1.1). Catalysed by acetyl-CoA synthetase: ACSS1 (122496651), ACSS2 (122497535).
  Formate + Tetrahydrofolate <=> 10-Formyltetrahydrofolate. Tetrahydrofolate + Formate + ATP <=> ADP + Orthophosphate + 10-Formyltetrahydrofolate (R00943, EC 6.3.4.3). Catalysed by methylenetetrahydrofolate dehydrogenase (NADP+) / methenyltetrahydrofolate cyclohydrolase / formyltetrahydrofolate synthetase: MTHFD1 (122469207).
  10-Formyltetrahydrofolate <=> 5,10-Methenyltetrahydrofolate. 5,10-Methenyltetrahydrofolate + H2O <=> 10-Formyltetrahydrofolate + H+ (R01655, EC 3.5.4.9). Catalysed by methylenetetrahydrofolate dehydrogenase (NADP+) / methenyltetrahydrofolate cyclohydrolase / formyltetrahydrofolate synthetase: MTHFD1.
  5,10-Methenyltetrahydrofolate <=> 5,10-Methylenetetrahydrofolate. 5,10-Methylenetetrahydrofolate + NADP+ <=> 5,10-Methenyltetrahydrofolate + NADPH (R01220, EC 1.5.1.5). Catalysed by methylenetetrahydrofolate dehydrogenase (NADP+) / methenyltetrahydrofolate cyclohydrolase / formyltetrahydrofolate synthetase: MTHFD1.
  (2R)-3-Sulfolactate <=> 3-Sulfopyruvate. (2R)-3-Sulfolactate + NAD+ <=> 3-Sulfopyruvate + NADH + H+ (R07136, EC 1.1.1.37). Catalysed by malate dehydrogenase: MDH1; malate dehydrogenase: MDH2.
  3-Oxopropanoate <=> Acetyl-CoA. 3-Oxopropanoate + CoA + NAD+ <=> Acetyl-CoA + CO2 + NADH + H+ (R00705, EC 1.2.1.18, 1.2.1.27). Catalysed by malonate-semialdehyde dehydrogenase (acetylating) / methylmalonate-semialdehyde dehydrogenase: ALDH6A1 (122469307).
  3-Oxopropanoate <=> Acetyl-CoA. 3-Oxopropanoate + CoA + NADP+ <=> Acetyl-CoA + CO2 + NADPH + H+ (R00706, EC 1.2.1.18). Catalysed by malonate-semialdehyde dehydrogenase (acetylating) / methylmalonate-semialdehyde dehydrogenase: ALDH6A1.
  Glycerone <=> Glycerone phosphate. ATP + Glycerone <=> ADP + Glycerone phosphate (R01011, EC 2.7.1.29). Catalysed by triose/dihydroxyacetone kinase / FAD-AMP lyase (cyclizing): TKFC (122483850).
  D-Fructose 6-phosphate <=> D-Fructose 1,6-bisphosphate. ATP + D-Fructose 6-phosphate <=> ADP + D-Fructose 1,6-bisphosphate (R00756, EC 2.7.1.11). Catalysed by 6-phosphofructokinase 1: PFKP (122472248), PFKM (122473338), PFKL (122491108).
  (S)-Malate <=> Pyruvate + CO2. (S)-Malate + NADP+ <=> Pyruvate + CO2 + NADPH + H+ (R00216, EC 1.1.1.40). Catalysed by malate dehydrogenase (oxaloacetate-decarboxylating)(NADP+): ME3 (122483244), ME1 (122490364).
  Sulfate <=> Adenylyl sulfate. ATP + Sulfate <=> Diphosphate + Adenylyl sulfate (R00529, EC 2.7.7.4). Catalysed by 3'-phosphoadenosine 5'-phosphosulfate synthase: PAPSS1 (122477719), PAPSS2 (122493433).
  Adenylyl sulfate <=> 3'-Phosphoadenylyl sulfate. ATP + Adenylyl sulfate <=> ADP + 3'-Phosphoadenylyl sulfate (R00509, EC 2.7.1.25). Catalysed by 3'-phosphoadenosine 5'-phosphosulfate synthase: PAPSS1, PAPSS2.
  Acetaldehyde <=> Acetate. Acetaldehyde + NAD+ + H2O <=> Acetate + NADH + H+ (R00710, EC 1.2.1.3). Catalysed by aldehyde dehydrogenase (NAD+): ALDH2 (122470228), ALDH1B1 (122474487), ALDH3A2 (122485018), ALDH16A1 (122494819); aldehyde dehydrogenase family 9 member A1: ALDH9A1 (122476213); aldehyde dehydrogenase family 7 member A1: ALDH7A1 (122486911).
  Acetaldehyde <=> Acetate. Acetaldehyde + NADP+ + H2O <=> Acetate + NADPH + H+ (R00711, EC 1.2.1.5). Catalysed by aldehyde dehydrogenase (NAD(P)+): 122484071, ALDH3B1 (122484075), ALDH3A1 (122485015).
  Ethylene oxide <=> Ethylene glycol. Ethylene oxide + H2O <=> Ethylene glycol (R05842, EC 3.3.2.10). Catalysed by soluble epoxide hydrolase / lipid-phosphate phosphatase: EPHX2 (122473878).
  Glycolate <=> Glyoxylate. Glycolate + NADP+ <=> Glyoxylate + NADPH + H+ (R00465, EC 1.1.1.79). Catalysed by glyoxylate/hydroxypyruvate reductase: GRHPR.
  Glycolate <=> Glyoxylate. Glycolate + Oxygen <=> Glyoxylate + Hydrogen peroxide (R00475, EC 1.1.3.15). Catalysed by (S)-2-hydroxy-acid oxidase: HAO2 (122481021), HAO1 (122496557).
  Succinate <=> Succinyl-CoA. ITP + Succinate + CoA <=> IDP + Orthophosphate + Succinyl-CoA (R00727, EC 6.2.1.4). Catalysed by succinyl-CoA synthetase alpha subunit: SUCLG1 (122497088); succinyl-CoA synthetase beta subunit: SUCLA2 (122482320), SUCLG2 (122487411).
  Fumarate + Acetoacetate <=> 4-Fumarylacetoacetate. Acetoacetate + Fumarate <=> 4-Fumarylacetoacetate + H2O (R01364, EC 3.7.1.2). Catalysed by fumarylacetoacetase: FAH (122467514).
  Pyruvate <=> Acetyl-CoA. Pyruvate + CoA + NAD+ <=> Acetyl-CoA + CO2 + NADH + H+ (R00209, EC 1.2.1.104). Catalysed by pyruvate dehydrogenase E1 component subunit alpha: PDHA1 (122477645), PDHA2 (122478409); pyruvate dehydrogenase E1 component subunit beta: PDHB (122487371); dihydrolipoyl dehydrogenase: DLD (122487738); pyruvate dehydrogenase E2 component (dihydrolipoyllysine-residue acetyltransferase): DLAT (122482952).
  Succinate semialdehyde <=> Succinate. Succinate semialdehyde + NAD+ + H2O <=> Succinate + NADH + H+ (R00713, EC 1.2.1.24). Catalysed by succinate-semialdehyde dehydrogenase: ALDH5A1 (122489164).
  Oxaloacetate <=> Phosphoenolpyruvate. GTP + Oxaloacetate <=> GDP + Phosphoenolpyruvate + CO2 (R00431, EC 4.1.1.32). Catalysed by phosphoenolpyruvate carboxykinase (GTP): PCK1 (122467231), PCK2 (122468920).
  Oxaloacetate <=> Phosphoenolpyruvate. ITP + Oxaloacetate <=> IDP + Phosphoenolpyruvate + CO2 (R00726, EC 4.1.1.32). Catalysed by phosphoenolpyruvate carboxykinase (GTP): PCK1, PCK2.
  L-Glutamate <=> 2-Oxoglutarate. L-Glutamate + NAD+ + H2O <=> 2-Oxoglutarate + Ammonia + NADH + H+ (R00243, EC 1.4.1.3). Catalysed by glutamate dehydrogenase (NAD(P)+): GLUD1.
  2-Oxoglutarate <=> Succinyl-CoA. 2-Oxoglutarate + CoA + NAD+ <=> Succinyl-CoA + CO2 + NADH + H+ (R08549, EC 1.2.1.105). Catalysed by 2-oxoglutarate dehydrogenase E1 component: OGDH (122487636), OGDHL (122492974); dihydrolipoyl dehydrogenase: DLD; 2-oxoglutarate dehydrogenase E2 component (dihydrolipoamide succinyltransferase): DLST (122469335).
  L-Glutamate <=> 4-Aminobutanoate. L-Glutamate <=> 4-Aminobutanoate + CO2 (R00261, EC 4.1.1.15). Catalysed by glutamate decarboxylase: 122470020, GAD2 (122473709), GAD1 (122481442).
  4-Aminobutanoate <=> Succinate semialdehyde. 4-Aminobutanoate + 2-Oxoglutarate <=> Succinate semialdehyde + L-Glutamate (R01648, EC 2.6.1.19). Catalysed by 4-aminobutyrate aminotransferase / (S)-3-amino-2-methylpropionate transaminase: ABAT (122471686).
  L-Glutamate <=> L-Glutamyl-tRNA(Glu). tRNA(Glu) + L-Glutamate + ATP <=> L-Glutamyl-tRNA(Glu) + Diphosphate + AMP (R05578, EC 6.1.1.17). Catalysed by glutamyl-tRNA synthetase: EARS2 (122471552); bifunctional glutamyl/prolyl-tRNA synthetase: EPRS1 (122476035).
  5-Aminolevulinate <=> Porphobilinogen. 2 5-Aminolevulinate <=> Porphobilinogen + 2 H2O (R00036, EC 4.2.1.24). Catalysed by porphobilinogen synthase: ALAD (122475054).
  Porphobilinogen <=> Hydroxymethylbilane. 4 Porphobilinogen + H2O <=> Hydroxymethylbilane + 4 Ammonia (R00084, EC 2.5.1.61). Catalysed by hydroxymethylbilane synthase: HMBS (122483051).
  Hydroxymethylbilane <=> Uroporphyrinogen III. Hydroxymethylbilane <=> Uroporphyrinogen III + H2O (R03165, EC 4.2.1.75). Catalysed by uroporphyrinogen-III synthase: UROS (122493371).
  Isocitrate <=> 2-Oxoglutarate. Isocitrate + NAD+ <=> 2-Oxoglutarate + CO2 + NADH + H+ (R00709, EC 1.1.1.41). Catalysed by isocitrate dehydrogenase (NAD+): IDH3A (122468162), IDH3G (122477810), 122483623, IDH3B (122496480).
  3-Phospho-D-glycerate <=> 3-Phosphonooxypyruvate. 3-Phospho-D-glycerate + NAD+ <=> 3-Phosphonooxypyruvate + NADH + H+ (R01513, EC 1.1.1.95). Catalysed by D-3-phosphoglycerate dehydrogenase / 2-oxoglutarate reductase: PHGDH (122481025).
  D-Ribose 5-phosphate <=> 5-Phospho-alpha-D-ribose 1-diphosphate. ATP + D-Ribose 5-phosphate <=> AMP + 5-Phospho-alpha-D-ribose 1-diphosphate (R01049, EC 2.7.6.1). Catalysed by ribose-phosphate pyrophosphokinase: 122469977, PRPS2 (122477935), PRPS1 (122478026), PRPS1L1 (122486447).
  L-Pipecolate <=> (S)-2,3,4,5-Tetrahydropyridine-2-carboxylate. L-Pipecolate + Oxygen <=> (S)-2,3,4,5-Tetrahydropyridine-2-carboxylate + Hydrogen peroxide (R02204, EC 1.5.3.7). Catalysed by sarcosine oxidase / L-pipecolate oxidase: PIPOX (122485140).
  L-2-Aminoadipate 6-semialdehyde <=> L-2-Aminoadipate. L-2-Aminoadipate 6-semialdehyde + NAD+ + H2O <=> L-2-Aminoadipate + NADH + H+ (R03102, EC 1.2.1.31). Catalysed by aldehyde dehydrogenase family 7 member A1: ALDH7A1.
  L-2-Aminoadipate 6-semialdehyde <=> L-2-Aminoadipate. L-2-Aminoadipate 6-semialdehyde + NADP+ + H2O <=> L-2-Aminoadipate + NADPH + H+ (R03103, EC 1.2.1.31). Catalysed by aldehyde dehydrogenase family 7 member A1: ALDH7A1.
  L-Serine <=> 5,10-Methylenetetrahydromethanopterin. L-Serine + 5,6,7,8-Tetrahydromethanopterin <=> 5,10-Methylenetetrahydromethanopterin + Glycine + H2O (R09099, EC 2.1.2.1). Catalysed by glycine hydroxymethyltransferase: SHMT2, SHMT1.
  2-Phospho-D-glycerate <=> 3-Phospho-D-glycerate (R01518, EC 5.4.2.11). Catalysed by 2,3-bisphosphoglycerate-dependent phosphoglycerate mutase: 122470605, 122476955, PGAM2 (122487622), 122488125, PGAM1 (122493085); bisphosphoglycerate/phosphoglycerate mutase: BPGM (122488305).
  alpha-D-Glucose 6-phosphate <=> beta-D-Fructose 6-phosphate (R02740, EC 5.3.1.9). Catalysed by glucose-6-phosphate isomerase: GPI.
  Homogentisate <=> 4-Maleylacetoacetate. Homogentisate + Oxygen <=> 4-Maleylacetoacetate (R02519, EC 1.13.11.5). Catalysed by homogentisate 1,2-dioxygenase: HGD (122491485).
  4-Maleylacetoacetate <=> 4-Fumarylacetoacetate (R03181, EC 5.2.1.2). Catalysed by maleylacetoacetate isomerase: GSTZ1 (122469378).
  3-Fumarylpyruvate <=> Fumarate + Pyruvate. 3-Fumarylpyruvate + H2O <=> Fumarate + Pyruvate (R01085, EC 3.7.1.5). Catalysed by acylpyruvate hydrolase: FAHD1 (122471854).
  Gentisate aldehyde <=> 2,5-Dihydroxybenzoate. 2,5-Dihydroxybenzoate + Hydrogen peroxide <=> Gentisate aldehyde + Oxygen + H2O (R02657, EC 1.2.3.1). Catalysed by aldehyde oxidase: 122481631.
  S-(Hydroxymethyl)glutathione <=> S-Formylglutathione. S-(Hydroxymethyl)glutathione + NAD+ <=> S-Formylglutathione + NADH + H+ (R06983, EC 1.1.1.284). Catalysed by S-(hydroxymethyl)glutathione dehydrogenase / alcohol dehydrogenase: 122478282.
  S-Formylglutathione <=> Formate. S-Formylglutathione + H2O <=> Formate + Glutathione (R00527, EC 3.1.2.12). Catalysed by S-formylglutathione hydrolase: ESD (122482378).
  5-Methyltetrahydrofolate <=> 5,10-Methylenetetrahydrofolate. 5-Methyltetrahydrofolate + NADP+ <=> 5,10-Methylenetetrahydrofolate + NADPH + H+ (R01224, EC 1.5.1.53). Catalysed by methylenetetrahydrofolate reductase (NADPH): MTHFR (122479932).
  D-Gluconic acid <=> 6-Phospho-D-gluconate. ATP + D-Gluconic acid <=> ADP + 6-Phospho-D-gluconate (R01737, EC 2.7.1.12). Catalysed by gluconokinase: IDNK (122474517).
  Xanthine <=> Urate. Xanthine + NAD+ + H2O <=> Urate + NADH + H+ (R02103, EC 1.17.1.4). Catalysed by xanthine dehydrogenase/oxidase: XDH (122497284).
  Urate <=> 5-Hydroxyisourate. Urate + Oxygen + H2O <=> 5-Hydroxyisourate + Hydrogen peroxide (R02106, EC 1.7.3.3). Catalysed by urate oxidase: 122480700.
  5-Hydroxyisourate <=> 5-Hydroxy-2-oxo-4-ureido-2,5-dihydro-1H-imidazole-5-carboxylate. 5-Hydroxyisourate + H2O <=> 5-Hydroxy-2-oxo-4-ureido-2,5-dihydro-1H-imidazole-5-carboxylate (R06601, EC 3.5.2.17). Catalysed by 5-hydroxyisourate hydrolase: 122494636.
  Allantoate <=> (S)-Ureidoglycolate + Urea. Allantoate + H2O <=> (S)-Ureidoglycolate + Urea (R02422, EC 3.5.3.4). Catalysed by allantoicase: ALLC (122497505).
  Ammonia <=> L-Glutamine. ATP + L-Glutamate + Ammonia <=> ADP + Orthophosphate + L-Glutamine (R00253, EC 6.3.1.2). Catalysed by glutamine synthetase: GLUL (122476285).
  1,3,7-Trimethyluric acid <=> 3,6,8-Trimethylallantoin. 1,3,7-Trimethyluric acid + Oxygen + 2 H2O <=> 3,6,8-Trimethylallantoin + CO2 + Hydrogen peroxide (R07981, EC 1.7.3.3). Catalysed by urate oxidase: 122480700.
  3'-Phosphoadenylyl sulfate <=> Adenylyl sulfate. 3'-Phosphoadenylyl sulfate + H2O <=> Adenylyl sulfate + Orthophosphate (R00508, EC 3.1.3.7). Catalysed by 3'(2'), 5'-bisphosphate nucleotidase: BPNT1 (122476038); Golgi-resident PAP phosphatase: BPNT2 (122495431).
  Sulfite <=> Sulfate. Sulfite + Oxygen + H2O <=> Sulfate + Hydrogen peroxide (R00533, EC 1.8.3.1). Catalysed by sulfite oxidase: SUOX (122473735).
  Hydrogen sulfide <=> S-Sulfanylglutathione. Hydrogen sulfide + Glutathione + Quinone <=> S-Sulfanylglutathione + Hydroquinone (R11929, EC 1.8.5.8). Catalysed by eukaryotic sulfide quinone oxidoreductase: SQOR (122468686).
  S-Sulfanylglutathione <=> Sulfite. S-Sulfanylglutathione + Oxygen + H2O <=> Glutathione + Sulfite (R08678, EC 1.13.11.18). Catalysed by sulfur dioxygenase: ETHE1 (122493952).
  Methanethiol <=> Hydrogen sulfide. Methanethiol + Oxygen + H2O <=> Hydrogen sulfide + Formaldehyde + Hydrogen peroxide (R01851, EC 1.8.3.4). Catalysed by methanethiol oxidase: SELENBP1 (122481164).
  Thiosulfate <=> Sulfite. Thiosulfate + Cyanide ion <=> Sulfite + Thiocyanate (R01931, EC 2.8.1.1). Catalysed by thiosulfate/3-mercaptopyruvate sulfurtransferase: TST (122472701), MPST (122472702).
  Carbamoyl phosphate <=> Ammonia + CO2. 2 ATP + Ammonia + CO2 + H2O <=> 2 ADP + Orthophosphate + Carbamoyl phosphate (R00149, EC 6.3.4.16). Catalysed by carbamoyl-phosphate synthase (ammonia): CPS1 (122481726).
  D-Glucose 1-phosphate <=> UDP-glucose. UTP + D-Glucose 1-phosphate <=> Diphosphate + UDP-glucose (R00289, EC 2.7.7.9). Catalysed by UTP--glucose-1-phosphate uridylyltransferase: UGP2 (122496906).
  UDP-glucose <=> UDP-glucuronate. UDP-glucose + H2O + 2 NAD+ <=> UDP-glucuronate + 2 NADH + 2 H+ (R00286, EC 1.1.1.22). Catalysed by UDPglucose 6-dehydrogenase: UGDH (122466913).
  O-Phospho-L-serine <=> L-Serine. O-Phospho-L-serine + H2O <=> L-Serine + Orthophosphate (R00582, EC 3.1.3.3). Catalysed by phosphoserine phosphatase: PSPH (122471394).
  Ethanol <=> Acetaldehyde. Ethanol + NADP+ <=> Acetaldehyde + NADPH + H+ (R00746, EC 1.1.1.2). Catalysed by alcohol dehydrogenase (NADP+): AKR1A1 (122480429).
  Ethanol <=> Acetaldehyde. Ethanol + NAD+ <=> Acetaldehyde + NADH + H+ (R00754, EC 1.1.1.1). Catalysed by S-(hydroxymethyl)glutathione dehydrogenase / alcohol dehydrogenase: 122478282.
  D-Fructose <=> D-Fructose 1-phosphate. ATP + D-Fructose <=> ADP + D-Fructose 1-phosphate (R00866, EC 2.7.1.3). Catalysed by ketohexokinase: KHK (122497345).
  D-Fructose 1-phosphate <=> Glycerone phosphate. D-Fructose 1-phosphate <=> Glycerone phosphate + D-Glyceraldehyde (R02568, EC 4.1.2.13). Catalysed by fructose-bisphosphate aldolase, class I: ALDOA, ALDOB, ALDOC.
  alpha-D-Glucose <=> beta-D-Glucose (R01602, EC 5.1.3.3). Catalysed by aldose 1-epimerase: GALM (122497244).
  D-Glucono-1,5-lactone <=> D-Gluconic acid. D-Glucono-1,5-lactone + H2O <=> D-Gluconic acid (R01519, EC 3.1.1.17). Catalysed by gluconolactonase: RGN (122476783).
  beta-D-Glucose <=> beta-D-Glucose 6-phosphate. ATP + beta-D-Glucose <=> ADP + beta-D-Glucose 6-phosphate (R01600, EC 2.7.1.1, 2.7.1.2). Catalysed by hexokinase: HK3 (122491733), HK1 (122492835), HKDC1 (122492836), HK2 (122497068); glucokinase: GCK (122487627).
  beta-D-Glucose <=> beta-D-Glucose 6-phosphate. beta-D-Glucose + ADP <=> beta-D-Glucose 6-phosphate + AMP (R09086, EC 2.7.1.147). Catalysed by ADP-dependent glucokinase: ADPGK (122468460).
  alpha-D-Glucose <=> alpha-D-Glucose 6-phosphate. ATP + alpha-D-Glucose <=> ADP + alpha-D-Glucose 6-phosphate (R01786, EC 2.7.1.1, 2.7.1.2). Catalysed by hexokinase: HK3, HK1, HKDC1, HK2; glucokinase: GCK.
  alpha-D-Glucose <=> alpha-D-Glucose 6-phosphate. alpha-D-Glucose + ADP <=> alpha-D-Glucose 6-phosphate + AMP (R09085, EC 2.7.1.147). Catalysed by ADP-dependent glucokinase: ADPGK.
  D-Glucose 1-phosphate <=> alpha-D-Glucose 6-phosphate (R00959, EC 5.4.2.2). Catalysed by phosphoglucomutase: PGM1 (122480595); phosphoglucomutase / phosphopentomutase: PGM2 (122478957).
  Butanoyl-CoA <=> Crotonoyl-CoA. Butanoyl-CoA + FAD <=> FADH2 + Crotonoyl-CoA (R01175, EC 1.3.8.1). Catalysed by butyryl-CoA dehydrogenase: ACADS (122470319).
  Benzoyl phosphate <=> Benzoate. Benzoyl phosphate + H2O <=> Benzoate + Orthophosphate (R01421, EC 3.6.1.7). Catalysed by acylphosphatase: ACYP1 (122469343), ACYP2 (122496844).
  Pyridoxal <=> 4-Pyridoxate. Pyridoxal + Oxygen + H2O <=> 4-Pyridoxate + Hydrogen peroxide (R01709, EC 1.2.3.1). Catalysed by aldehyde oxidase: 122481631.
  Pyridoxamine <=> Pyridoxal. Pyridoxamine + H2O + Oxygen <=> Pyridoxal + Ammonia + Hydrogen peroxide (R01710, EC 1.4.3.5). Catalysed by pyridoxamine 5'-phosphate oxidase: PNPO (122485434).
  Pyridoxine <=> Pyridoxal. Pyridoxine + Oxygen <=> Pyridoxal + Hydrogen peroxide (R01711, EC 1.4.3.5). Catalysed by pyridoxamine 5'-phosphate oxidase: PNPO.
  L-Threonine <=> Glycine. L-Threonine <=> Glycine + Acetaldehyde (R00751, EC 4.1.2.48). Catalysed by threonine aldolase: 122486148.
  (S)-Lactate <=> Pyruvate. (S)-Lactate + NAD+ <=> Pyruvate + NADH + H+ (R00703, EC 1.1.1.27). Catalysed by L-lactate dehydrogenase: 122470756, LDHB (122473790), LDHA (122484421), 122484422, LDHAL6B (122490397).
  epsilon-Caprolactone <=> 6-Hydroxyhexanoic acid. epsilon-Caprolactone + H2O <=> 6-Hydroxyhexanoic acid (R03751, EC 3.1.1.17). Catalysed by gluconolactonase: RGN.
  6-Hydroxyhexanoic acid <=> Adipate semialdehyde. 6-Hydroxyhexanoic acid + NADP+ <=> Adipate semialdehyde + NADPH + H+ (R05231, EC 1.1.1.2). Catalysed by alcohol dehydrogenase (NADP+): AKR1A1.
  3-Hydroxy-3-(4-methylpent-3-en-1-yl)glutaryl-CoA <=> 7-Methyl-3-oxo-6-octenoyl-CoA. 3-Hydroxy-3-(4-methylpent-3-en-1-yl)glutaryl-CoA <=> 7-Methyl-3-oxo-6-octenoyl-CoA + Acetate (R08090, EC 4.1.3.4). Catalysed by hydroxymethylglutaryl-CoA lyase: HMGCL (122482087), HMGCLL1 (122489645).
  3-Hydroxy-5-methylhex-4-enoyl-CoA <=> 5-Methyl-3-oxo-4-hexenoyl-CoA. 3-Hydroxy-5-methylhex-4-enoyl-CoA + NAD+ <=> 5-Methyl-3-oxo-4-hexenoyl-CoA + NADH + H+ (R08094, EC 1.1.1.35). Catalysed by 3-hydroxyacyl-CoA dehydrogenase: HADH.
  O-Phospho-L-serine <=> 3-Phosphonooxypyruvate. O-Phospho-L-serine + 2-Oxoglutarate <=> 3-Phosphonooxypyruvate + L-Glutamate (R04173, EC 2.6.1.52). Catalysed by phosphoserine aminotransferase: PSAT1 (122474972).
  Protoanemonin <=> cis-Acetylacrylate. Protoanemonin + H2O <=> cis-Acetylacrylate (R05510, EC 3.1.1.45). Catalysed by carboxymethylenebutenolidase: CMBL (122495414).
  cis-4-Carboxymethylenebut-2-en-4-olide <=> 2-Maleylacetate. cis-4-Carboxymethylenebut-2-en-4-olide + H2O <=> 2-Maleylacetate (R03893, EC 3.1.1.45). Catalysed by carboxymethylenebutenolidase: CMBL.
  Chloroacetaldehyde <=> Chloroacetic acid. Chloroacetaldehyde + NAD+ + H2O <=> Chloroacetic acid + NADH + H+ (R05286, EC 1.2.1.3). Catalysed by aldehyde dehydrogenase (NAD+): ALDH2, ALDH1B1, ALDH3A2, ALDH16A1.
  trans-3-Chloro-2-propene-1-ol <=> trans-3-Chloroallyl aldehyde. trans-3-Chloro-2-propene-1-ol + NAD+ <=> trans-3-Chloroallyl aldehyde + NADH + H+ (R05233, EC 1.1.1.1). Catalysed by S-(hydroxymethyl)glutathione dehydrogenase / alcohol dehydrogenase: 122478282.
  trans-3-Chloroallyl aldehyde <=> trans-3-Chloroacrylic acid. trans-3-Chloroallyl aldehyde + H2O <=> trans-3-Chloroacrylic acid + 2 H+ (R05237, EC 1.2.1.3). Catalysed by aldehyde dehydrogenase (NAD+): ALDH2, ALDH1B1, ALDH3A2, ALDH16A1.
  cis-3-Chloro-2-propene-1-ol <=> cis-3-Chloroallyl aldehyde. cis-3-Chloro-2-propene-1-ol + NAD+ <=> cis-3-Chloroallyl aldehyde + NADH + H+ (R05234, EC 1.1.1.1). Catalysed by S-(hydroxymethyl)glutathione dehydrogenase / alcohol dehydrogenase: 122478282.
  cis-3-Chloroallyl aldehyde <=> cis-3-Chloroacrylic acid. cis-3-Chloroallyl aldehyde + H2O <=> cis-3-Chloroacrylic acid + 2 H+ (R05238, EC 1.2.1.3). Catalysed by aldehyde dehydrogenase (NAD+): ALDH2, ALDH1B1, ALDH3A2, ALDH16A1.
  Phenylacetaldehyde <=> Phenylacetic acid. Phenylacetaldehyde + NAD+ + H2O <=> Phenylacetic acid + NADH + H+ (R02536, EC 1.2.1.5). Catalysed by aldehyde dehydrogenase (NAD(P)+): 122484071, ALDH3B1, ALDH3A1.
  Phenylacetaldehyde <=> Phenylacetic acid. Phenylacetaldehyde + NADP+ + H2O <=> Phenylacetic acid + NADPH + H+ (R02537, EC 1.2.1.5). Catalysed by aldehyde dehydrogenase (NAD(P)+): 122484071, ALDH3B1, ALDH3A1.
  cis-2-Chloro-4-carboxymethylenebut-2-en-1,4-olide <=> 2-Chloromaleylacetate. cis-2-Chloro-4-carboxymethylenebut-2-en-1,4-olide + H2O <=> 2-Chloromaleylacetate (R05511, EC 3.1.1.45). Catalysed by carboxymethylenebutenolidase: CMBL.
  trans-4-Carboxymethylenebut-2-en-4-olide <=> 2-Maleylacetate. trans-4-Carboxymethylenebut-2-en-4-olide + H2O <=> 2-Maleylacetate (R06838, EC 3.1.1.45). Catalysed by carboxymethylenebutenolidase: CMBL.
  2,5-Dichloro-carboxymethylenebut-2-en-4-olide <=> 2,5-Dichloro-4-oxohex-2-enedioate. 2,5-Dichloro-carboxymethylenebut-2-en-4-olide + H2O <=> 2,5-Dichloro-4-oxohex-2-enedioate (R06835, EC 3.1.1.45). Catalysed by carboxymethylenebutenolidase: CMBL.
  1-Hydroxymethylnaphthalene <=> 1-Naphthaldehyde. 1-Hydroxymethylnaphthalene + NAD+ <=> 1-Naphthaldehyde + NADH + H+ (R06917, EC 1.1.1.1). Catalysed by S-(hydroxymethyl)glutathione dehydrogenase / alcohol dehydrogenase: 122478282.
  (2-Naphthyl)methanol <=> 2-Naphthaldehyde. (2-Naphthyl)methanol + NAD+ <=> 2-Naphthaldehyde + NADH + H+ (R06927, EC 1.1.1.1). Catalysed by S-(hydroxymethyl)glutathione dehydrogenase / alcohol dehydrogenase: 122478282.
  2,4-Diamino-6-nitrotoluene <=> 4-Acetamido-2-amino-6-nitrotoluene. 2,4-Diamino-6-nitrotoluene + Acetyl-CoA <=> 4-Acetamido-2-amino-6-nitrotoluene + CoA (R08036, EC 2.3.1.5). Catalysed by arylamine N-acetyltransferase: 122472729.
  5-Fluoromuconolactone <=> 2-Maleylacetate. 5-Fluoromuconolactone + H2O <=> 2-Maleylacetate + Hydrofluoric acid (R08120, EC 3.1.1.45). Catalysed by carboxymethylenebutenolidase: CMBL.
  4-Fluoromuconolactone <=> 2-Maleylacetate. 4-Fluoromuconolactone + H2O <=> 2-Maleylacetate + Hydrofluoric acid (R08121, EC 3.1.1.45). Catalysed by carboxymethylenebutenolidase: CMBL.
  L-Fucose <=> L-Fucono-1,5-lactone. L-Fucose + NAD+ <=> L-Fucono-1,5-lactone + NADH + H+ (R08926, EC 1.1.1.122). Catalysed by D-threo-aldose 1-dehydrogenase: HSD17B14 (122494857).
  L-Fuconate <=> 2-Dehydro-3-deoxy-L-fuconate. L-Fuconate <=> 2-Dehydro-3-deoxy-L-fuconate + H2O (R03688, EC 4.2.1.68). Catalysed by L-fuconate dehydratase: ENOSF1 (122470612).
  2,3,5-Trichlorodienelactone <=> 2,3,5-Trichloromaleylacetate. 2,3,5-Trichlorodienelactone + H2O <=> 2,3,5-Trichloromaleylacetate (R09136, EC 3.1.1.45). Catalysed by carboxymethylenebutenolidase: CMBL.
  3-Chloro-2-methyldienelactone <=> 3-Chloro-2-methylmaleylacetate. 3-Chloro-2-methyldienelactone + H2O <=> 3-Chloro-2-methylmaleylacetate (R09220, EC 3.1.1.45). Catalysed by carboxymethylenebutenolidase: CMBL.
  2-Chloro-5-methyl-cis-dienelactone <=> 2-Chloro-5-methylmaleylacetate. 2-Chloro-5-methyl-cis-dienelactone + H2O <=> 2-Chloro-5-methylmaleylacetate (R09222, EC 3.1.1.45). Catalysed by carboxymethylenebutenolidase: CMBL.

## Other genes on the map
  AMACR (122494817): alpha-methylacyl-CoA racemase isoform X1 [K01796; EC 5.1.99.4]
  FUOM (122493417): fucose mutarotase [K02431; EC 5.1.3.29]
  PDHX (122483697): dihydrolipoamide dehydrogenase-binding protein of pyruvate dehydrogenase complex [K13997]

The pathway described above: Microbial metabolism in diverse environments - Prionailurus bengalensis (leopard cat)
KEGG pathway pbg01120
Class: Pathway map

## Modules complete in this genome
  Pentose phosphate pathway (Pentose phosphate cycle) (M00004)
  Pentose phosphate pathway, oxidative phase, glucose-6P => ribulose-5P (M00006)
  Pentose phosphate pathway, non-oxidative phase, fructose-6P => ribose-5P (M00007)
